Cardiolipin Biosynthesis CL(16:1(9Z)/16:0/18:1(9Z)/18:4(6Z,9Z,12Z,15Z)) (SMP0209587)

Organism: Homo sapiens
Category: Metabolite Pathway / Metabolic

Description:
Cardiolipin (CL) is an important component of the inner mitochondrial membrane where it constitutes about 20% of the total lipid composition. It is essential for the optimal function of numerous enzymes that are involved in mitochondrial energy metabolism (Wikipedia). Cardiolipin biosynthesis occurs mainly in the mitochondria, but there also exists an alternative synthesis route for CDP-diacylglycerol that takes place in the endoplasmic reticulum. This second route may supplement this pathway. All membrane-localized enzymes are coloured dark green in the image. First, dihydroxyacetone phosphate (or glycerone phosphate) from glycolysis is used by the cytosolic enzyme glycerol-3-phosphate dehydrogenase [NAD(+)] to synthesize sn-glycerol 3-phosphate. Second, the mitochondrial outer membrane enzyme glycerol-3-phosphate acyltransferase esterifies an acyl-group to the sn-1 position of sn-glycerol 3-phosphate to form 1-acyl-sn-glycerol 3-phosphate (lysophosphatidic acid or LPA). Third, the enzyme 1-acyl-sn-glycerol-3-phosphate acyltransferase converts LPA into phosphatidic acid (PA or 1,2-diacyl-sn-glycerol 3-phosphate) by esterifying an acyl-group to the sn-2 position of the glycerol backbone. PA is then transferred to the inner mitochondrial membrane to continue cardiolipin synthesis. Fourth, magnesium-dependent phosphatidate cytidylyltransferase catalyzes the conversion of PA into CDP-diacylglycerol. Fifth, CDP-diacylglycerol--glycerol-3-phosphate 3-phosphatidyltransferase synthesizes phosphatidylglycerophosphate (PGP). Sixth, phosphatidylglycerophosphatase and protein-tyrosine phosphatase dephosphorylates PGP to form phosphatidylglycerol (PG). Last, cardiolipin synthase catalyzes the synthesis of cardiolipin by transferring a phosphatidyl group from a second CDP-diacylglycerol to PG. It requires a divalent metal cation cofactor.

Proteins:
Glycerol-3-phosphate dehydrogenase [NAD(+)], cytoplasmic (GPD1, P21695); 1-Acyl-sn-glycerol-3-phosphate acyltransferase epsilon (AGPAT5, Q9NUQ2); Phosphatidate cytidylyltransferase 2 (CDS2, O95674); CDP-diacylglycerol--glycerol-3-phosphate 3-phosphatidyltransferase, mitochondrial (PGS1, Q32NB8); Phosphatidylglycerophosphatase and protein-tyrosine phosphatase 1 (PTPMT1, Q8WUK0); Cardiolipin synthase (CRLS1, Q9UJA2); Glycerol-3-phosphate acyltransferase

Genes in the diagram:
GPAM

Metabolites:
CDP-DG(16:1(9Z)/16:0); Coenzyme A; Cytidine monophosphate; Cytidine triphosphate; Dihydroxyacetone phosphate; Glycerol 3-phosphate; Hydrogen Ion; LysoPA(16:1(9Z)/0:0); NAD; NADH; PA(16:1(9Z)/16:0); PG(16:0/16:0); PGP(16:1(9Z)/16:0); Phosphate; Pyrophosphate; Water

Reactions among these elements:
1. Cytidine triphosphate + PA(16:1(9Z)/16:0) => Pyrophosphate + CDP-DG(16:1(9Z)/16:0); enzyme: Phosphatidate cytidylyltransferase 2 (CDS2)
2. Dihydroxyacetone phosphate + NADH => Glycerol 3-phosphate + NAD; enzyme: Glycerol-3-phosphate dehydrogenase [NAD(+)], cytoplasmic (GPD1)
3. CDP-DG(16:1(9Z)/16:0) + Glycerol 3-phosphate => PGP(16:1(9Z)/16:0) + Cytidine monophosphate; enzyme: CDP-diacylglycerol--glycerol-3-phosphate 3-phosphatidyltransferase, mitochondrial (PGS1)

References:
PMID 16678169, PMID 21173190, PMID 22409430, PMID 16460752, PMID 24549054, PMID 7772607, PMID 14702039, PMID 17974005